L-methionine degradation II in an organism or community that the file does not name
Subsystem of CG (cumbof/muODE), a genome-scale metabolic model of an organism or community that the file does not name. It holds 5 reactions and 16 genes.

1. L-methionine methanethiol-lyase (deaminating;2-oxobutanoate-forming), EC 4.4.1.11
   H2O + L-Methionine -> NH3 + MTTL + 2-Oxobutyrate  (cytosol)
   Genes: CP102272_1_3332 or CP102272_1_47 or CP102272_1_4706

2. Selenomethionine methanethiol-lyase (deaminating), EC 4.4.1.1, 4.4.1.28
   H2O + Selenomethionine <-> NH3 + 2-Oxobutyrate + Methaneselenol  (cytosol)
   Genes: CP102272_1_1365 or CP102272_1_2125 or CP102272_1_2356 or CP102272_1_3332 or CP102272_1_345 or CP102272_1_3460 or CP102272_1_3680 or CP102272_1_3688 or CP102272_1_4278 or CP102272_1_47 or CP102272_1_4706 or CP102272_1_501 or CP102272_1_5413 or CP102272_1_5432 or CP102272_1_5495 or CP102272_1_904

3. L-methionine methanethiol-lyase, EC 4.4.1.11
   L-Methionine <-> MTTL + 2-Aminobut-2-enoate  (cytosol)
   Genes: CP102272_1_3332 or CP102272_1_47 or CP102272_1_4706

4. 2-Aminobut-2-enoate aminohydrolase (spontaneous), EC 4.4.1.1, 4.4.1.28
   H2O + 2-Aminobut-2-enoate -> NH3 + 2-Oxobutyrate  (cytosol)
   Genes: CP102272_1_1365 or CP102272_1_2125 or CP102272_1_2356 or CP102272_1_3332 or CP102272_1_345 or CP102272_1_3460 or CP102272_1_3680 or CP102272_1_3688 or CP102272_1_4278 or CP102272_1_47 or CP102272_1_4706 or CP102272_1_501 or CP102272_1_5413 or CP102272_1_5432 or CP102272_1_5495 or CP102272_1_904

5. 2-iminopropanoate deaminase, EC 3.5.99.10
   H2O + 2-iminiopropanoate -> Pyruvate + NH3  (cytosol)